Pathway: Sulfur relay system - Capnocytophaga sp. FDAARGOS_737
KEGG pathway capf04122
Organism: Capnocytophaga sp. FDAARGOS_737 (Prokaryotes > Bacteria > Bacteroidota > Capnocytophaga)
Projected from a reference pathway through KEGG orthologs, so not all of it need apply to this organism.
Only part of this genome's gene assignments is listed here.
Class: Genetic Information Processing > Folding, sorting and degradation

[Interactions and regulation (reference wiring, genes placed by orthology)]
  FOC45_05410 [iscS] activates FOC45_06020 [moeZR].

[Genes]
  mnmA (FOC45_05710): tRNA 2-thiouridine(34) synthase MnmA [K00566; EC 2.8.1.13]
  FOC45_06015: molybdenum cofactor biosynthesis protein MoaE [K03635; EC 2.8.1.12]
  FOC45_06010: bifunctional molybdenum cofactor biosynthesis protein MoaC/MoaB [K03637; EC 4.6.1.17]
  moaA (FOC45_06330): GTP 3',8-cyclase MoaA [K03639; EC 4.1.99.22]
  FOC45_05410: aminotransferase class V-fold PLP-dependent enzyme [K04487; EC 2.8.1.7]
  FOC45_06020: molybdenum cofactor biosynthesis protein [K21147; EC 2.7.7.80, 2.7.7.-, 2.8.1.11, 2.8.1.-]
